# Biosynthesis of cofactors - Thermococcus sp. 5-4
KEGG pathway thh01240
Organism: Thermococcus sp. 5-4 (Prokaryotes > Archaea > Methanobacteriota > Thermococcus)
Derived from the reference map by orthology, which does not show that the pathway is active here.
Class: Pathway map

Coenzyme A biosynthesis, archaea, 2-oxoisovalerate => 4-phosphopantoate => CoA (module M00914, complete in this genome):
1. 3-Methyl-2-oxobutanoic acid => 2-Dehydropantoate. 5,10-Methylenetetrahydrofolate + 3-Methyl-2-oxobutanoic acid + H2O <=> Tetrahydrofolate + 2-Dehydropantoate (R01226, EC 2.1.2.11). Catalysed by 3-methyl-2-oxobutanoate hydroxymethyltransferase: panB (CDI07_04290).
2. 2-Dehydropantoate => (R)-Pantoate. (R)-Pantoate + NADP+ <=> 2-Dehydropantoate + NADPH + H+ (R02472, EC 1.1.1.169). Catalysed by 2-dehydropantoate 2-reductase: CDI07_07455.
3. (R)-Pantoate => (R)-4-Phosphopantoate. ATP + (R)-Pantoate <=> ADP + (R)-4-Phosphopantoate (R09378, EC 2.7.1.169). Catalysed by pantoate kinase: CDI07_08450.
4. (R)-4-Phosphopantoate => D-4'-Phosphopantothenate. ATP + (R)-4-Phosphopantoate + beta-Alanine <=> AMP + Diphosphate + D-4'-Phosphopantothenate (R09379, EC 6.3.2.36). Catalysed by 4-phosphopantoate---beta-alanine ligase: CDI07_07995.
5. D-4'-Phosphopantothenate => (R)-4'-Phosphopantothenoyl-L-cysteine. CTP + D-4'-Phosphopantothenate + L-Cysteine <=> CMP + Diphosphate + (R)-4'-Phosphopantothenoyl-L-cysteine (R04231, EC 6.3.2.5). Catalysed by phosphopantothenoylcysteine decarboxylase / phosphopantothenate---cysteine ligase: CDI07_04655.
6. (R)-4'-Phosphopantothenoyl-L-cysteine => Pantetheine 4'-phosphate. (R)-4'-Phosphopantothenoyl-L-cysteine <=> Pantetheine 4'-phosphate + CO2 (R03269, EC 4.1.1.36). Catalysed by phosphopantothenoylcysteine decarboxylase / phosphopantothenate---cysteine ligase: CDI07_04655.
7. Pantetheine 4'-phosphate => Dephospho-CoA. ATP + Pantetheine 4'-phosphate <=> Diphosphate + Dephospho-CoA (R03035, EC 2.7.7.3). Catalysed by pantetheine-phosphate adenylyltransferase: CDI07_09000.
8. Dephospho-CoA => CoA. GTP + Dephospho-CoA <=> GDP + CoA (R12608, EC 2.7.1.237). Catalysed by GTP-dependent dephospho-CoA kinase: CDI07_00265.

Pyrimidine ribonucleotide biosynthesis, UMP => UDP/UTP,CDP/CTP (module M00052, complete in this genome):
1. UMP <=> UDP. ATP + UMP <=> ADP + UDP (R00158, EC 2.7.4.22). Catalysed by uridylate kinase: CDI07_08130.
2. UDP <=> UTP. ATP + UDP <=> ADP + UTP (R00156, EC 2.7.4.6). Catalysed by nucleoside-diphosphate kinase: CDI07_05405.
3. UTP => CTP. ATP + UTP + Ammonia <=> ADP + Orthophosphate + CTP (R00571, EC 6.3.4.2). Catalysed by CTP synthase: pyrG (CDI07_02420). Alternatively: ATP + UTP + L-Glutamine + H2O <=> ADP + Orthophosphate + CTP + L-Glutamate (R00573, EC 6.3.4.2). Catalysed by CTP synthase: pyrG.
4. CTP <=> CDP. ATP + CDP <=> ADP + CTP (R00570, EC 2.7.4.6). Catalysed by nucleoside-diphosphate kinase: CDI07_05405.

Molybdenum cofactor biosynthesis, GTP => molybdenum cofactor (module M00880, complete in this genome):
1. GTP => (8S)-3',8-Cyclo-7,8-dihydroguanosine 5'-triphosphate. GTP + S-Adenosyl-L-methionine + Reduced acceptor <=> (8S)-3',8-Cyclo-7,8-dihydroguanosine 5'-triphosphate + 5'-Deoxyadenosine + L-Methionine + Acceptor (R09394, EC 4.1.99.22). Catalysed by GTP 3',8-cyclase: CDI07_07795.
2. (8S)-3',8-Cyclo-7,8-dihydroguanosine 5'-triphosphate => Precursor Z. (8S)-3',8-Cyclo-7,8-dihydroguanosine 5'-triphosphate + H2O <=> Precursor Z + Diphosphate (R11372, EC 4.6.1.17). Catalysed by cyclic pyranopterin monophosphate synthase: CDI07_04250.
3. Precursor Z => Molybdopterin. Precursor Z + 2 Thiocarboxy-[sulfur-carrier protein] <=> Molybdopterin + 2 Sulfur-carrier protein (R09395, EC 2.8.1.12). Catalysed by molybdopterin synthase catalytic subunit: CDI07_08905.
4. Molybdopterin => Adenylated molybdopterin. ATP + Molybdopterin <=> Diphosphate + Adenylated molybdopterin (R09726, EC 2.7.7.75). Catalysed by molybdopterin adenylyltransferase: CDI07_04110.
5. Adenylated molybdopterin => Molybdoenzyme molybdenum cofactor. Adenylated molybdopterin + Molybdate <=> Molybdoenzyme molybdenum cofactor + AMP + H2O (R09735, EC 2.10.1.1). Catalysed by molybdopterin molybdotransferase: CDI07_04115, CDI07_06155.

Adenine ribonucleotide biosynthesis, IMP => ADP,ATP (module M00049, complete in this genome):
1. IMP => N6-(1,2-Dicarboxyethyl)-AMP. GTP + IMP + L-Aspartate <=> GDP + Orthophosphate + N6-(1,2-Dicarboxyethyl)-AMP (R01135, EC 6.3.4.4). Catalysed by adenylosuccinate synthase: CDI07_05145.
2. N6-(1,2-Dicarboxyethyl)-AMP => AMP. N6-(1,2-Dicarboxyethyl)-AMP <=> Fumarate + AMP (R01083, EC 4.3.2.2). Catalysed by adenylosuccinate lyase: CDI07_05280.
3. AMP => ADP. ATP + AMP <=> 2 ADP (R00127, EC 2.7.4.3). Catalysed by adenylate kinase: CDI07_01125, CDI07_01515, CDI07_04570; adenylate kinase: CDI07_03470.
4. ADP => ATP. ATP + NDP <=> ADP + Nucleoside triphosphate (R00331, EC 2.7.4.6). Catalysed by nucleoside-diphosphate kinase: CDI07_05405.

De novo pyrimidine biosynthesis, glutamine (+ PRPP) => UMP (module M00051, partly present):
1. L-Glutamine => Carbamoyl phosphate. Reaction R00575. No gene is listed for this step.
2. Carbamoyl phosphate => N-Carbamoyl-L-aspartate. Carbamoyl phosphate + L-Aspartate <=> Orthophosphate + N-Carbamoyl-L-aspartate (R01397, EC 2.1.3.2). Catalysed by aspartate carbamoyltransferase catalytic subunit: pyrB (CDI07_07645); aspartate carbamoyltransferase regulatory subunit: CDI07_07640.
3. N-Carbamoyl-L-aspartate => (S)-Dihydroorotate. (S)-Dihydroorotate + H2O <=> N-Carbamoyl-L-aspartate (R01993, EC 3.5.2.3). Catalysed by dihydroorotase: CDI07_09740.
4. (S)-Dihydroorotate => Orotate. (S)-Dihydroorotate + NAD+ <=> Orotate + H+ + NADH (R01869, EC 1.3.1.14). Catalysed by dihydroorotate dehydrogenase electron transfer subunit: CDI07_09735; dihydroorotate dehydrogenase (NAD+) catalytic subunit: CDI07_08095.
5. Orotate + 5-Phospho-alpha-D-ribose 1-diphosphate => Orotidine 5'-phosphate. Orotidine 5'-phosphate + Diphosphate <=> Orotate + 5-Phospho-alpha-D-ribose 1-diphosphate (R01870, EC 2.4.2.10). Catalysed by orotate phosphoribosyltransferase: CDI07_08435.
6. Orotidine 5'-phosphate => UMP. Orotidine 5'-phosphate <=> UMP + CO2 (R00965, EC 4.1.1.23). Catalysed by orotidine-5'-phosphate decarboxylase: pyrF (CDI07_06855).

NAD biosynthesis, aspartate => quinolinate => NAD (module M00115, partly present):
1. L-Aspartate => Iminoaspartate. L-Aspartate + Oxygen <=> Iminoaspartate + Hydrogen peroxide (R00481, EC 1.4.3.16). Catalysed by L-aspartate oxidase: CDI07_00095.
2. Iminoaspartate => Quinolinate. Quinolinate + 2 H2O + Orthophosphate <=> Iminoaspartate + Glycerone phosphate (R04292, EC 2.5.1.72). Catalysed by quinolinate synthase: CDI07_00105.
3. Quinolinate => Nicotinate D-ribonucleotide. Nicotinate D-ribonucleotide + Diphosphate + CO2 <=> Quinolinate + 5-Phospho-alpha-D-ribose 1-diphosphate (R03348, EC 2.4.2.19). Catalysed by nicotinate-nucleotide pyrophosphorylase (carboxylating): nadC (CDI07_00110).
4. Nicotinate D-ribonucleotide => Deamino-NAD+. Reaction R03005. No gene is listed for this step.
5. Deamino-NAD+ => NAD+. ATP + Deamino-NAD+ + Ammonia <=> AMP + Diphosphate + NAD+ (R00189, EC 6.3.1.5). Catalysed by NAD+ synthase: CDI07_09775.

Further reactions:
  L-Glutamate => L-Glutamyl-tRNA(Glu). tRNA(Glu) + L-Glutamate + ATP <=> L-Glutamyl-tRNA(Glu) + Diphosphate + AMP (R05578, EC 6.1.1.17). Catalysed by glutamyl-tRNA synthetase: CDI07_02080.
  3-Ketoglutaryl-[acp] methyl ester => 3-Hydroxyglutaryl-[acp] methyl ester. 3-Ketoglutaryl-[acp] methyl ester + NADPH + H+ <=> 3-Hydroxyglutaryl-[acp] methyl ester + NADP+ (R10116, EC 1.1.1.100). Catalysed by 3-oxoacyl-[acyl-carrier protein] reductase: CDI07_03000, CDI07_04185.
  3-Ketopimeloyl-[acp] methyl ester => 3-Hydroxypimeloyl-[acp] methyl ester. 3-Ketopimeloyl-[acp] methyl ester + NADPH + H+ <=> 3-Hydroxypimeloyl-[acp] methyl ester + NADP+ (R10120, EC 1.1.1.100). Catalysed by 3-oxoacyl-[acyl-carrier protein] reductase: CDI07_03000, CDI07_04185.
  Adenylyl-[sulfur-carrier protein] => Thiocarboxy-[sulfur-carrier protein]. [Enzyme]-S-sulfanylcysteine + Adenylyl-[sulfur-carrier protein] + Reduced acceptor <=> AMP + Thiocarboxy-[sulfur-carrier protein] + [Enzyme]-cysteine + Acceptor (R07461, EC 2.8.1.4). Catalysed by tRNA uracil 4-sulfurtransferase: CDI07_05790, CDI07_05810.
  Thiamin monophosphate => Thiamin diphosphate. ATP + Thiamin monophosphate <=> ADP + Thiamin diphosphate (R00617, EC 2.7.4.16). Catalysed by thiamine-monophosphate kinase: CDI07_02745.
  4-Hydroxy-3-polyprenylbenzoate => 2-Polyprenylphenol. 2-Polyprenylphenol + CO2 <=> 4-Hydroxy-3-polyprenylbenzoate (R04985, EC 4.1.1.98). Catalysed by flavin prenyltransferase: CDI07_03980.
  Cob(II)yrinate a,c diamide => Adenosyl cobyrinate a,c diamide. 2 ATP + 2 Cob(II)yrinate a,c diamide + [Reduced NADPH---hemoprotein reductase] <=> 2 Triphosphate + 2 Adenosyl cobyrinate a,c diamide + [Oxidized NADPH---hemoprotein reductase] (R12184, EC 2.5.1.17). Catalysed by cob(I)alamin adenosyltransferase: CDI07_03830; cob(I)alamin adenosyltransferase: cobO (CDI07_08520).
  Adenosyl cobyrinate hexaamide => Adenosyl cobinamide. ATP + Adenosyl cobyrinate hexaamide + (R)-1-Aminopropan-2-ol <=> ADP + Orthophosphate + Adenosyl cobinamide (R07302, EC 6.3.1.10). Catalysed by adenosylcobinamide-phosphate synthase: CDI07_04065.
  Adenosyl cobyrinate hexaamide => Adenosyl cobinamide phosphate. Adenosyl cobyrinate hexaamide + D-1-Aminopropan-2-ol O-phosphate + ATP <=> Adenosyl cobinamide phosphate + ADP + Orthophosphate (R06529, EC 6.3.1.10). Catalysed by adenosylcobinamide-phosphate synthase: CDI07_04065.
  Adenosine-GDP-cobinamide + alpha-Ribazole => Cobamide coenzyme. Cobamide coenzyme + GMP <=> Adenosine-GDP-cobinamide + alpha-Ribazole (R05223, EC 2.7.8.26). Catalysed by adenosylcobinamide-GDP ribazoletransferase: CDI07_04085.
  D-Mannose 1-phosphate => GDP-mannose. GTP + D-Mannose 1-phosphate <=> Diphosphate + GDP-mannose (R00885, EC 2.7.7.13). Catalysed by mannose-1-phosphate guanylyltransferase: CDI07_02065, CDI07_03965.
  6-(Hydroxymethyl)-7,8-dihydropterin => Dihydropteroate. 6-(Hydroxymethyl)-7,8-dihydropterin + 4-Aminobenzoate <=> Dihydropteroate + H2O (R03066, EC 2.5.1.15). Catalysed by dihydropteroate synthase: folP (CDI07_02585).
  6-Hydroxymethyl-7,8-dihydropterin diphosphate => Dihydropteroate. 6-Hydroxymethyl-7,8-dihydropterin diphosphate + 4-Aminobenzoate <=> Diphosphate + Dihydropteroate (R03067, EC 2.5.1.15). Catalysed by dihydropteroate synthase: folP.
  D-Glucose 1-phosphate => UDP-glucose. UTP + D-Glucose 1-phosphate <=> Diphosphate + UDP-glucose (R00289, EC 2.7.7.9). Catalysed by UTP--glucose-1-phosphate uridylyltransferase: galU (CDI07_00010), galU (CDI07_09310).
  UDP-glucose => UDP-glucuronate. UDP-glucose + H2O + 2 NAD+ <=> UDP-glucuronate + 2 NADH + 2 H+ (R00286, EC 1.1.1.22). Catalysed by UDPglucose 6-dehydrogenase: CDI07_09315.
  L-Tyrosine => Tyramine. L-Tyrosine <=> Tyramine + CO2 (R00736, EC 4.1.1.25). Catalysed by tyrosine decarboxylase / aspartate 1-decarboxylase: CDI07_09435.
  L-Aspartate => beta-Alanine. L-Aspartate <=> beta-Alanine + CO2 (R00489, EC 4.1.1.11). Catalysed by tyrosine decarboxylase / aspartate 1-decarboxylase: CDI07_09435.
  Dephospho-CoA => CoA. ATP + Dephospho-CoA <=> ADP + CoA (R00130, EC 2.7.1.24). Catalysed by dephospho-CoA kinase: CDI07_07625.
  Tetrahydrofolate => 5,10-Methylenetetrahydrofolate. 5,10-Methylenetetrahydrofolate + Glycine + H2O <=> Tetrahydrofolate + L-Serine (R00945, EC 2.1.2.1). Catalysed by glycine hydroxymethyltransferase: CDI07_04735.
  7,8-Dihydroneopterin 3'-triphosphate => 6-Pyruvoyltetrahydropterin. 7,8-Dihydroneopterin 3'-triphosphate <=> 6-Pyruvoyltetrahydropterin + Triphosphate (R04286, EC 4.2.3.12). Catalysed by 6-pyruvoyltetrahydropterin/6-carboxytetrahydropterin synthase: CDI07_05270.
  NAD+ => NADP+. ATP + NAD+ <=> ADP + NADP+ (R00104, EC 2.7.1.23). Catalysed by NAD+ kinase: ppnK (CDI07_08970).
  6-Hydroxymethyl-7,8-dihydropterin diphosphate => N-[(7,8-Dihydropterin-6-yl)methyl]-4-(beta-D-ribofuranosyl)aniline 5'-phosphate. 6-Hydroxymethyl-7,8-dihydropterin diphosphate + 4-(beta-D-Ribofuranosyl)aniline 5'-phosphate <=> N-[(7,8-Dihydropterin-6-yl)methyl]-4-(beta-D-ribofuranosyl)aniline 5'-phosphate + Diphosphate (R10339, EC 2.5.1.105). Catalysed by 7,8-dihydropterin-6-yl-methyl-4-(beta-D-ribofuranosyl)aminobenzene 5'-phosphate synthase: CDI07_02440, CDI07_04000, CDI07_05200.
  L-Methionine => S-Adenosyl-L-methionine. Orthophosphate + Diphosphate + S-Adenosyl-L-methionine <=> ATP + L-Methionine + H2O (R00177, EC 2.5.1.6). Catalysed by S-adenosylmethionine synthetase: CDI07_03460.
  Nicotinamide => Nicotinate. Nicotinamide + H2O <=> Nicotinate + Ammonia (R01268, EC 3.5.1.19). Catalysed by nicotinamidase/pyrazinamidase: CDI07_00725.
  Nicotinate => Nicotinate D-ribonucleotide. Nicotinate D-ribonucleotide + Diphosphate + ADP + Orthophosphate <=> Nicotinate + 5-Phospho-alpha-D-ribose 1-diphosphate + ATP + H2O + H+ (R01724, EC 6.3.4.21). Catalysed by nicotinate phosphoribosyltransferase: CDI07_08040.
  Cob(I)alamin => Cobamide coenzyme. ATP + Cob(I)alamin <=> Triphosphate + Cobamide coenzyme (R01492, EC 2.5.1.17). Catalysed by cob(I)alamin adenosyltransferase: CDI07_03830; cob(I)alamin adenosyltransferase: cobO.
  Octanoic acid => [Lipoyl-carrier protein E2]-N6-octanoyl-L-lysine. ATP + Octanoic acid + Lipoyl-carrier protein E2 <=> [Lipoyl-carrier protein E2]-N6-octanoyl-L-lysine + AMP + Diphosphate (R12429, EC 6.3.1.20). Catalysed by lipoate---protein ligase: CDI07_03180, CDI07_08555.

Modules complete in this genome:
  Adenine ribonucleotide biosynthesis, IMP => ADP,ATP (M00049)
  Pyrimidine ribonucleotide biosynthesis, UMP => UDP/UTP,CDP/CTP (M00052)
  Molybdenum cofactor biosynthesis, GTP => molybdenum cofactor (M00880)
  Coenzyme A biosynthesis, archaea, 2-oxoisovalerate => 4-phosphopantoate => CoA (M00914)
